One subsystem of AAA027M14_SEED_model (celawson87/reverseEcology), a genome-scale metabolic model of an organism or community that the file does not name: 7 reactions and 4 genes.
The model file names no subsystems; reactions are grouped by the subsystem or pathway that their identifiers have in BiGG, VMH, KEGG or MetaCyc, so a group may be only a fragment of its pathway.

1. ATP: 4-(Cytidine 5'-diphospho)-2-C-methyl-D-erythritol, EC 2.7.1.148
   4--cytidine5-diphospho-2-C-methyl-D-erythritol + ATP <-> 2-phospho-4--cytidine5-diphospho-2-C-methyl-D-erythritol + ADP  (cytosol_0)
   Genes: kb|g.261709.CDS.404

2. 2-Phospho-4-(cytidine 5'-diphospho)-2-C-methyl-D-erythritol, EC 4.6.1.12
   2-phospho-4--cytidine5-diphospho-2-C-methyl-D-erythritol <-> 2-C-methyl-D-erythritol2-4-cyclodiphosphate + CMP  (cytosol_0)
   Genes: kb|g.261709.CDS.781

3. isopentenyl-diphosphate:NAD(P)+ oxidoreductase, EC 1.17.1.2
   H+ + 1-Hydroxy-2-methyl-2-butenyl 4-diphosphate + NADPH -> Isopentenyldiphosphate + NADP + H2O  (cytosol_0)
   Genes: kb|g.261709.CDS.437

4. dimethyallyl diphosphate:NADP+ oxidoreductase, EC 1.17.1.2
   H+ + 1-Hydroxy-2-methyl-2-butenyl 4-diphosphate + NADPH -> NADP + H2O + DMAPP  (cytosol_0)
   Genes: kb|g.261709.CDS.437

5. 1-Deoxy-D-xylulose-5-phosphate isomeroreductase, EC 1.1.1.267
   NADP + 2-C-methyl-D-erythritol4-phosphate <-> H+ + 1-deoxy-D-xylulose5-phosphate + NADPH  (cytosol_0)
   Genes: kb|g.261709.CDS.635

6. 1-hydroxy-2-methyl-2-(E)-butenyl 4-diphosphate reductase (ipdp), EC 1.17.1.2
   H+ + NADH + 1-Hydroxy-2-methyl-2-butenyl 4-diphosphate -> Isopentenyldiphosphate + H2O + NAD  (cytosol_0)
   Genes: kb|g.261709.CDS.437

7. 1-hydroxy-2-methyl-2-(E)-butenyl 4-diphosphate reductase (dmpp), EC 1.17.1.2
   H+ + NADH + 1-Hydroxy-2-methyl-2-butenyl 4-diphosphate -> H2O + NAD + DMAPP  (cytosol_0)
   Genes: kb|g.261709.CDS.437

Subsystem: Terpenoid backbone biosynthesis